Carbon fixation in photosynthetic organisms in Firmicutes bacterium CAG:95
Subsystem of 1262988.0 (lanl/friendlyNets), a genome-scale metabolic model of Firmicutes bacterium CAG:95. It holds 3 reactions and 4 genes.
The model file names no subsystems; reactions are grouped by the subsystem or pathway that their identifiers have in BiGG, VMH, KEGG or MetaCyc, so a group may be only a fragment of its pathway.

1. Sedoheptulose 1,7-bisphosphate D-glyceraldehyde-3-phosphate-lyase, EC 4.1.2.-, 4.1.2.13
   Sedoheptulose 1,7-bisphosphate <=> D-Erythrose4-phosphate + Glycerone-phosphate  (cytosol)
   Genes: CDF08165.1 or CDF08553.1

2. D-Fructose 6-phosphate:D-glyceraldehyde-3-phosphate glycolaldehyde transferase, EC 2.2.1.1
   D-fructose-6-phosphate + Glyceraldehyde3-phosphate <=> D-Xylulose5-phosphate + D-Erythrose4-phosphate  (cytosol)
   Genes: CDF06729.1 or CDF06730.1

3. D-fructose-6-phosphate D-erythrose-4-phosphate-lyase (adding phosphate, acetyl-phosphate-forming), EC 4.1.2.22
   Phosphate + 6-O-phosphonato-beta-D-fructofuranose => H2O + Acetylphosphate + D-Erythrose4-phosphate  (cytosol)

Genes: CDF08165.1, CDF08553.1, CDF06729.1, CDF06730.1